L-arginine biosynthesis I (via L-ornithine) in an organism or community that the file does not name
Subsystem of SGB_006 (petemeng/metagenomics-best-practices), a genome-scale metabolic model of an organism or community that the file does not name. It holds 8 reactions and 8 genes.

- H2O + 2 ATP + H2CO3 + L-Glutamine -> Phosphate + 2 H+ + 2 ADP + Carbamoylphosphate + L-Glutamate in the cytosol. hydrogen-carbonate:L-glutamine amido-ligase (ADP-forming, carbamate-phosphorylating) (EC 6.3.5.5), encoded by SGB_006__k141_15773_2 and SGB_006__k141_7736_4.
- Acetyl-CoA + L-Glutamate -> H+ + CoA + N-Acetyl-L-glutamate in the cytosol. Acetyl-CoA:L-glutamate N-acetyltransferase (EC 2.3.1.1), encoded by SGB_006__k141_45794_7 or SGB_006__k141_7926_5.
- ATP + N-Acetyl-L-glutamate <-> ADP + n-acetylglutamyl-phosphate in the cytosol. ATP:N-acetyl-L-glutamate 5-phosphotransferase (EC 2.7.2.8), encoded by SGB_006__k141_45794_3.
- Phosphate + NADP + 2-Acetamido-5-oxopentanoate <-> H+ + NADPH + n-acetylglutamyl-phosphate in the cytosol. N-acetyl-L-glutamate-5-semialdehyde:NADP+ 5-oxidoreductase (phosphrylating) (EC 1.2.1.38), encoded by SGB_006__k141_45794_2.
- 2-Oxoglutarate + N-Acetylornithine <-> L-Glutamate + 2-Acetamido-5-oxopentanoate in the cytosol. N2-Acetyl-L-ornithine:2-oxoglutarate aminotransferase (EC 2.6.1.11), encoded by SGB_006__k141_51295_2.
- Carbamoylphosphate + Ornithine -> Phosphate + H+ + Citrulline in the cytosol. Carbamoyl-phosphate:L-ornithine carbamoyltransferase (EC 2.1.3.3), encoded by SGB_006__k141_45794_4.
- L-Argininosuccinate <-> Fumarate + L-Arginine in the cytosol. 2-(Nomega-L-arginino)succinate arginine-lyase (fumarate-forming) (EC 4.3.2.1), encoded by SGB_006__k141_45794_7.
- 2 ATP + H2CO3 + NH3 -> Phosphate + 2 H+ + 2 ADP + Carbamoylphosphate in the cytosol. rxn07456 (EC 6.3.5.5), encoded by SGB_006__k141_15773_2 and SGB_006__k141_7736_4.

Genes: SGB_006__k141_45794_7, SGB_006__k141_7926_5, SGB_006__k141_15773_2, SGB_006__k141_7736_4, SGB_006__k141_45794_4, SGB_006__k141_51295_2, SGB_006__k141_45794_3, SGB_006__k141_45794_2